One subsystem of AGORA2 Campylobacter jejuni subsp jejuni P110B, a genome-scale metabolic model of Campylobacter jejuni subsp jejuni P110B, version 2.01: 9 reactions and 12 genes.

1. Carbamoyl-Phosphate Synthase (Glutamine-Hydrolysing), EC 6.3.5.5
   2 ATP + L-glutamine + H2O + Bicarbonate → 2 ADP + Carbamoyl phosphate + L-glutamate + 2 H+ + phosphate  (cytosol)
   Genes: 885273.3.1439_1.peg or 885273.3.965_4.peg

2. aspartate carbamoyltransferase, EC 2.1.3.2
   L-aspartate + Carbamoyl phosphate → N-Carbamoyl-L-aspartate + H+ + phosphate  (cytosol)
   Genes: 885273.3.679_5.peg

3. Dihydroorotase, EC 3.5.2.3
   (S)-dihydroorotate + H2O ⇌ N-Carbamoyl-L-aspartate + H+  (cytosol)
   Genes: 885273.3.1534_6.peg

4. CTP Synthase (Glutamine), EC 6.3.4.2
   ATP + L-glutamine + H2O + UTP → ADP + CTP + L-glutamate + 2 H+ + phosphate  (cytosol)
   Genes: 885273.3.201_19.peg

5. dihydoorotic acid dehydrogenase (quinone8), EC 1.3.5.2
   (S)-dihydroorotate + Ubiquinone-8 → Orotate + Ubiquinol-8  (cytosol)
   Genes: 885273.3.401_7.peg

6. Orotidine-5-phosphate pyrophosphate phosphoribosyltransferase, EC 2.4.2.10
   Orotate + 5-Phospho-alpha-D-ribose 1-diphosphate → Orotidine 5-phosphate + Diphosphate  (cytosol)
   Genes: 885273.3.1560_13.peg

7. Orotidine-5-Phosphate Decarboxylase, EC 4.1.1.23
   H+ + Orotidine 5-phosphate → CO2 + UMP  (cytosol)
   Genes: 885273.3.1338_14.peg

8. dihydroorotic acid (menaquinone-8), EC 1.3.5.2
   (S)-dihydroorotate + Menaquinone 8 → Menaquinol 8 + Orotate  (cytosol)
   Genes: 885273.3.401_7.peg

9. yUMP synthetase, EC 4.2.1.70
   alpha-D-Ribose 5-phosphate + uracil ⇌ H2O + Pseudouridine 5-phosphate  (cytosol)
   Genes: (CJJP110B_RS0103545 and CJJP110B_RS0102195) or (CJJP110B_RS0101170 and unknown genes and WP_002853086.1 and unknown gene)

Genes: 885273.3.679_5.peg, 885273.3.1439_1.peg, 885273.3.965_4.peg, 885273.3.201_19.peg, 885273.3.401_7.peg, 885273.3.1534_6.peg, 885273.3.1338_14.peg, 885273.3.1560_13.peg, CJJP110B_RS0103545, CJJP110B_RS0102195, CJJP110B_RS0101170, WP_002853086.1

Subsystem: Pyrimidine synthesis